Pathway: Nucleotide metabolism - Lachnoclostridium sp. YL32
KEGG pathway lacy01232
Organism: Lachnoclostridium sp. YL32 (Prokaryotes > Bacteria > Clostridia > Lachnoclostridium)
Derived from the reference map by orthology, which does not show that the pathway is active here.
Class: Pathway map

[Adenine ribonucleotide degradation, AMP => Urate (module M00958, complete in this genome)]
1. AMP => IMP. Reaction R00181. No gene is listed for this step.
2. IMP => Inosine. IMP + H2O <=> Inosine + Orthophosphate (R01126, EC 3.1.3.5). Catalysed by 5'-nucleotidase: A4V08_03815; 5'-nucleotidase / UDP-sugar diphosphatase: A4V08_17670.
3. From the substrate of step 1: AMP => Adenosine. AMP + H2O <=> Adenosine + Orthophosphate (R00183, EC 3.1.3.5). Catalysed by 5'-nucleotidase: A4V08_03815; 5'-nucleotidase / UDP-sugar diphosphatase: A4V08_17670.
4. Adenosine => Inosine. Adenosine + H2O <=> Inosine + Ammonia (R01560, EC 3.5.4.4). Catalysed by purine-nucleoside/S-methyl-5'-thioadenosine phosphorylase / adenosine deaminase: A4V08_34585.
5. Inosine <=> Hypoxanthine. Inosine + Orthophosphate <=> Hypoxanthine + alpha-D-Ribose 1-phosphate (R01863, EC 2.4.2.1). Catalysed by purine-nucleoside phosphorylase: A4V08_19220; purine-nucleoside phosphorylase: A4V08_01700, A4V08_20690; purine-nucleoside/S-methyl-5'-thioadenosine phosphorylase / adenosine deaminase: A4V08_34585.
6. Hypoxanthine => Xanthine. Hypoxanthine + NAD+ + H2O <=> Xanthine + NADH + H+ (R01768, EC 1.17.1.4). Catalysed by xanthine dehydrogenase molybdenum-binding subunit: A4V08_09010; xanthine dehydrogenase FAD-binding subunit: A4V08_05785, A4V08_09005, A4V08_20655; xanthine dehydrogenase iron-sulfur-binding subunit: A4V08_05790, A4V08_09000.
7. Xanthine => Urate. Xanthine + NAD+ + H2O <=> Urate + NADH + H+ (R02103, EC 1.17.1.4). Catalysed by xanthine dehydrogenase molybdenum-binding subunit: A4V08_09010; xanthine dehydrogenase FAD-binding subunit: A4V08_05785, A4V08_09005, A4V08_20655; xanthine dehydrogenase iron-sulfur-binding subunit: A4V08_05790, A4V08_09000.

[Guanine ribonucleotide degradation, GMP => Urate (module M00959, complete in this genome)]
1. GMP => Guanosine. GMP + H2O <=> Guanosine + Orthophosphate (R01227, EC 3.1.3.5). Catalysed by 5'-nucleotidase: A4V08_03815; 5'-nucleotidase / UDP-sugar diphosphatase: A4V08_17670.
2. Guanosine <=> Guanine. Guanosine + Orthophosphate <=> Guanine + alpha-D-Ribose 1-phosphate (R02147, EC 2.4.2.1). Catalysed by purine-nucleoside phosphorylase: A4V08_19220; purine-nucleoside phosphorylase: A4V08_01700, A4V08_20690; purine-nucleoside/S-methyl-5'-thioadenosine phosphorylase / adenosine deaminase: A4V08_34585.
3. Guanine => Xanthine. Guanine + H2O <=> Xanthine + Ammonia (R01676, EC 3.5.4.3). Catalysed by guanine deaminase: A4V08_09020.
4. Xanthine => Urate. Reaction R02103 (A4V08_09010, A4V08_05785, A4V08_09005, A4V08_20655, A4V08_05790, A4V08_09000), as in step 7 of module M00958.

[Guanine ribonucleotide biosynthesis, IMP => GDP,GTP (module M00050, partly present)]
1. IMP => Xanthosine 5'-phosphate. IMP + NAD+ + H2O <=> Xanthosine 5'-phosphate + NADH + H+ (R01130, EC 1.1.1.205). Catalysed by IMP dehydrogenase: A4V08_10805, A4V08_26855.
2. Xanthosine 5'-phosphate => GMP. ATP + Xanthosine 5'-phosphate + Ammonia <=> AMP + Diphosphate + GMP (R01230, EC 6.3.5.2). Catalysed by GMP synthase (glutamine-hydrolysing): A4V08_09850, A4V08_14630. Alternatively: ATP + Xanthosine 5'-phosphate + L-Glutamine + H2O <=> AMP + Diphosphate + GMP + L-Glutamate (R01231, EC 6.3.5.2). Catalysed by GMP synthase (glutamine-hydrolysing): A4V08_09850, A4V08_14630.
3. GMP <=> GDP. ATP + GMP <=> ADP + GDP (R00332, EC 2.7.4.8). Catalysed by guanylate kinase: A4V08_16465, A4V08_34690.
4. GDP <=> GTP. Reaction R00330. No gene is listed for this step.

[Deoxyribonucleotide biosynthesis, ADP/GDP/CDP/UDP => dATP/dGTP/dCTP/dUTP (module M00053, partly present)]
1. ADP => dADP. dADP + Thioredoxin disulfide + H2O <=> Thioredoxin + ADP (R02017, EC 1.17.4.1). Catalysed by ribonucleoside-diphosphate reductase alpha chain: A4V08_19830; ribonucleoside-diphosphate reductase beta chain: A4V08_19835.
2. dADP <=> dATP. Reaction R01137. No gene is listed for this step.
3. New starting compound: GDP => dGDP. dGDP + Thioredoxin disulfide + H2O <=> GDP + Thioredoxin (R02019, EC 1.17.4.1). Catalysed by ribonucleoside-diphosphate reductase alpha chain: A4V08_19830; ribonucleoside-diphosphate reductase beta chain: A4V08_19835.
4. dGDP <=> dGTP. Reaction R01857. No gene is listed for this step.
5. New starting compound: CDP => dCDP. dCDP + Thioredoxin disulfide + H2O <=> Thioredoxin + CDP (R02024, EC 1.17.4.1). Catalysed by ribonucleoside-diphosphate reductase alpha chain: A4V08_19830; ribonucleoside-diphosphate reductase beta chain: A4V08_19835.
6. dCDP <=> dCTP. Reaction R02326. No gene is listed for this step.
7. New starting compound: UDP <=> dUDP. dUDP + Thioredoxin disulfide + H2O <=> Thioredoxin + UDP (R02018, EC 1.17.4.1). Catalysed by ribonucleoside-diphosphate reductase alpha chain: A4V08_19830; ribonucleoside-diphosphate reductase beta chain: A4V08_19835.
8. dUDP <=> dUTP. Reaction R02331. No gene is listed for this step.

[Pyrimidine deoxyribonucleotide biosynthesis, UDP => dTTP (module M00938, partly present)]
1. UDP <=> dUDP. Reaction R02018 (A4V08_19830, A4V08_19835), as in step 7 of module M00053.
2. dUDP <=> dUTP. Reaction R02331. No gene is listed for this step.
3. dUTP => dUMP. dUTP + H2O <=> dUMP + Diphosphate (R02100, EC 3.6.1.23). Catalysed by dUTP diphosphatase: A4V08_27070, A4V08_29485.
4. dUMP => dTMP. dUMP + 5,10-Methylenetetrahydrofolate <=> Dihydrofolate + dTMP (R02101, EC 2.1.1.45). Catalysed by thymidylate synthase: A4V08_27120. Alternatively: 5,10-Methylenetetrahydrofolate + dUMP + NADPH + H+ <=> Tetrahydrofolate + dTMP + NADP+ (R06613, EC 2.1.1.148). Catalysed by thymidylate synthase (FAD): A4V08_29480.
5. dTMP => dTDP. Reaction R02094. No gene is listed for this step.
6. dTDP <=> dTTP. Reaction R02093. No gene is listed for this step.

[Adenine ribonucleotide biosynthesis, IMP => ADP,ATP (module M00049, partly present)]
1. IMP => N6-(1,2-Dicarboxyethyl)-AMP. GTP + IMP + L-Aspartate <=> GDP + Orthophosphate + N6-(1,2-Dicarboxyethyl)-AMP (R01135, EC 6.3.4.4). Catalysed by adenylosuccinate synthase: A4V08_34290.
2. N6-(1,2-Dicarboxyethyl)-AMP => AMP. N6-(1,2-Dicarboxyethyl)-AMP <=> Fumarate + AMP (R01083, EC 4.3.2.2). Catalysed by adenylosuccinate lyase: A4V08_34280.
3. AMP <=> ADP. ATP + AMP <=> 2 ADP (R00127, EC 2.7.4.3). Catalysed by adenylate kinase: A4V08_22190.
4. ADP <=> ATP. Reaction R00331. No gene is listed for this step.

[Pyrimidine ribonucleotide biosynthesis, UMP => UDP/UTP,CDP/CTP (module M00052, partly present)]
1. UMP <=> UDP. ATP + UMP <=> ADP + UDP (R00158, EC 2.7.4.22). Catalysed by uridylate kinase: A4V08_01960.
2. UDP <=> UTP. Reaction R00156. No gene is listed for this step.
3. UTP => CTP. ATP + UTP + Ammonia <=> ADP + Orthophosphate + CTP (R00571, EC 6.3.4.2). Catalysed by CTP synthase: A4V08_26010. Alternatively: ATP + UTP + L-Glutamine + H2O <=> ADP + Orthophosphate + CTP + L-Glutamate (R00573, EC 6.3.4.2). Catalysed by CTP synthase: A4V08_26010.
4. CTP <=> CDP. Reaction R00570. No gene is listed for this step.

[Further reactions]
- Adenine <=> AMP. AMP + Diphosphate <=> Adenine + 5-Phospho-alpha-D-ribose 1-diphosphate (R00190, EC 2.4.2.7). Catalysed by adenine phosphoribosyltransferase: A4V08_18775.
- Adenine => Hypoxanthine. Adenine + H2O <=> Hypoxanthine + Ammonia (R01244, EC 3.5.4.2). Catalysed by adenine deaminase: A4V08_12500, A4V08_22050, A4V08_25005.
- Hypoxanthine => IMP. IMP + Diphosphate <=> Hypoxanthine + 5-Phospho-alpha-D-ribose 1-diphosphate (R01132, EC 2.4.2.8). Catalysed by hypoxanthine phosphoribosyltransferase: A4V08_15380.
- dGTP => Deoxyguanosine. dGTP + H2O <=> Deoxyguanosine + Triphosphate (R01856, EC 3.1.5.1). Catalysed by dGTPase: A4V08_04975, A4V08_13900.
- dGMP => Deoxyguanosine. dGMP + H2O <=> Deoxyguanosine + Orthophosphate (R01968, EC 3.1.3.5). Catalysed by 5'-nucleotidase: A4V08_03815; 5'-nucleotidase / UDP-sugar diphosphatase: A4V08_17670.
- Deoxyguanosine <=> Guanine. Deoxyguanosine + Orthophosphate <=> Guanine + 2-Deoxy-D-ribose 1-phosphate (R01969, EC 2.4.2.1). Catalysed by purine-nucleoside phosphorylase: A4V08_19220; purine-nucleoside phosphorylase: A4V08_01700, A4V08_20690.
- Guanine => GMP. GMP + Diphosphate <=> Guanine + 5-Phospho-alpha-D-ribose 1-diphosphate (R01229, EC 2.4.2.22, 2.4.2.8). Catalysed by hypoxanthine phosphoribosyltransferase: A4V08_15380; xanthine phosphoribosyltransferase: A4V08_20865.
- dGMP <=> dGDP. ATP + dGMP <=> ADP + dGDP (R02090, EC 2.7.4.8). Catalysed by guanylate kinase: A4V08_16465, A4V08_34690.
- Uracil => UMP. UMP + Diphosphate <=> Uracil + 5-Phospho-alpha-D-ribose 1-diphosphate (R00966, EC 2.4.2.9). Catalysed by uracil phosphoribosyltransferase: A4V08_01670.
- UMP => Uridine. UMP + H2O <=> Uridine + Orthophosphate (R00963, EC 3.1.3.5). Catalysed by 5'-nucleotidase: A4V08_03815; 5'-nucleotidase / UDP-sugar diphosphatase: A4V08_17670.
- Uridine => UMP. ATP + Uridine <=> ADP + UMP (R00964, EC 2.7.1.48). Catalysed by uridine kinase: A4V08_04950.
- Uridine => UMP. GTP + Uridine <=> GDP + UMP (R00968, EC 2.7.1.48). Catalysed by uridine kinase: A4V08_04950.
- Uridine => Uracil. Uridine + H2O <=> Uracil + D-Ribose (R01080, EC 3.2.2.8). Catalysed by ribosylpyrimidine nucleosidase: rihB (A4V08_10600).
- Uridine <=> Uracil. Uridine + Orthophosphate <=> Uracil + alpha-D-Ribose 1-phosphate (R01876, EC 2.4.2.2, 2.4.2.3). Catalysed by pyrimidine-nucleoside phosphorylase: A4V08_05090; uridine phosphorylase: A4V08_00285, A4V08_04190, A4V08_25895.
- CMP => Cytidine. CMP + H2O <=> Cytidine + Orthophosphate (R00511, EC 3.1.3.5). Catalysed by 5'-nucleotidase: A4V08_03815; 5'-nucleotidase / UDP-sugar diphosphatase: A4V08_17670.
- Cytidine => CMP. ATP + Cytidine <=> ADP + CMP (R00513, EC 2.7.1.48). Catalysed by uridine kinase: A4V08_04950.
- CMP <=> CDP. ATP + CMP <=> ADP + CDP (R00512, EC 2.7.4.25). Catalysed by CMP/dCMP kinase: A4V08_27265, A4V08_33920.
- Cytidine => CMP. GTP + Cytidine <=> GDP + CMP (R00517, EC 2.7.1.48). Catalysed by uridine kinase: A4V08_04950.
- Cytidine => Uridine. Cytidine + H2O <=> Uridine + Ammonia (R01878, EC 3.5.4.5). Catalysed by cytidine deaminase: A4V08_05095.
- Cytidine => Cytosine. Cytidine + H2O <=> Cytosine + D-Ribose (R02137, EC 3.2.2.8). Catalysed by ribosylpyrimidine nucleosidase: rihB.
- Cytidine <=> Cytosine. Cytidine + Orthophosphate <=> Cytosine + alpha-D-Ribose 1-phosphate (R02296, EC 2.4.2.2). Catalysed by pyrimidine-nucleoside phosphorylase: A4V08_05090.
- dCMP => dUMP. dCMP + H2O <=> dUMP + Ammonia (R01663, EC 3.5.4.12). Catalysed by dCMP deaminase: A4V08_21190.
- dUMP => Deoxyuridine. dUMP + H2O <=> Deoxyuridine + Orthophosphate (R02102, EC 3.1.3.5). Catalysed by 5'-nucleotidase: A4V08_03815; 5'-nucleotidase / UDP-sugar diphosphatase: A4V08_17670.
- dCMP => Deoxycytidine. dCMP + H2O <=> Deoxycytidine + Orthophosphate (R01664, EC 3.1.3.5). Catalysed by 5'-nucleotidase: A4V08_03815; 5'-nucleotidase / UDP-sugar diphosphatase: A4V08_17670.
- dCMP <=> dCDP. ATP + dCMP <=> ADP + dCDP (R01665, EC 2.7.4.25). Catalysed by CMP/dCMP kinase: A4V08_27265, A4V08_33920.
- Deoxycytidine => Deoxyuridine. Deoxycytidine + H2O <=> Deoxyuridine + Ammonia (R02485, EC 3.5.4.5). Catalysed by cytidine deaminase: A4V08_05095.
- dCTP => dUTP. dCTP + H2O <=> dUTP + Ammonia (R02325, EC 3.5.4.13). Catalysed by dCTP deaminase: A4V08_10810.
- dTMP => Thymidine. dTMP + H2O <=> Thymidine + Orthophosphate (R01569, EC 3.1.3.5). Catalysed by 5'-nucleotidase: A4V08_03815; 5'-nucleotidase / UDP-sugar diphosphatase: A4V08_17670.
- Thymidine <=> Thymine. Thymidine + Orthophosphate <=> Thymine + 2-Deoxy-D-ribose 1-phosphate (R01570, EC 2.4.2.2). Catalysed by pyrimidine-nucleoside phosphorylase: A4V08_05090.
- dTTP => dTMP. dTTP + H2O <=> dTMP + Diphosphate (R11323, EC 3.6.1.-). Catalysed by nucleoside triphosphate pyrophosphatase: A4V08_08235.
- Adenosine <=> Adenine. Adenosine + Orthophosphate <=> Adenine + alpha-D-Ribose 1-phosphate (R01561, EC 2.4.2.1). Catalysed by purine-nucleoside phosphorylase: A4V08_19220; purine-nucleoside phosphorylase: A4V08_01700, A4V08_20690; purine-nucleoside/S-methyl-5'-thioadenosine phosphorylase / adenosine deaminase: A4V08_34585.
- Xanthine => Xanthosine 5'-phosphate. Xanthosine 5'-phosphate + Diphosphate <=> Xanthine + 5-Phospho-alpha-D-ribose 1-diphosphate (R02142, EC 2.4.2.22, 2.4.2.8). Catalysed by hypoxanthine phosphoribosyltransferase: A4V08_15380; xanthine phosphoribosyltransferase: A4V08_20865.
- Xanthosine 5'-phosphate => Xanthosine. Xanthosine 5'-phosphate + H2O <=> Xanthosine + Orthophosphate (R02719, EC 3.1.3.5). Catalysed by 5'-nucleotidase: A4V08_03815; 5'-nucleotidase / UDP-sugar diphosphatase: A4V08_17670.
- Xanthosine <=> Xanthine. Xanthosine + Orthophosphate <=> Xanthine + alpha-D-Ribose 1-phosphate (R02297, EC 2.4.2.1). Catalysed by purine-nucleoside phosphorylase: A4V08_19220; purine-nucleoside phosphorylase: A4V08_01700, A4V08_20690.
- ATP => dATP. ATP + Formate <=> dATP + CO2 + H2O (R11634, EC 1.1.98.6). Catalysed by ribonucleoside-triphosphate reductase (formate): A4V08_00585, A4V08_26125, A4V08_27085.
- GTP => dGTP. GTP + Formate <=> dGTP + CO2 + H2O (R11633, EC 1.1.98.6). Catalysed by ribonucleoside-triphosphate reductase (formate): A4V08_00585, A4V08_26125, A4V08_27085.
- UTP => UMP. UTP + H2O <=> UMP + Diphosphate (R00662, EC 3.6.1.-). Catalysed by nucleoside triphosphate pyrophosphatase: A4V08_08235.
- UTP => dUTP. UTP + Formate <=> dUTP + CO2 + H2O (R11635, EC 1.1.98.6). Catalysed by ribonucleoside-triphosphate reductase (formate): A4V08_00585, A4V08_26125, A4V08_27085.
- CTP => CMP. CTP + H2O <=> CMP + Diphosphate (R00515, EC 3.6.1.-). Catalysed by nucleoside triphosphate pyrophosphatase: A4V08_08235.
- CTP => dCTP. CTP + Formate <=> dCTP + CO2 + H2O (R11636, EC 1.1.98.6). Catalysed by ribonucleoside-triphosphate reductase (formate): A4V08_00585, A4V08_26125, A4V08_27085.
- XTP => Xanthosine 5'-phosphate. XTP + H2O <=> Xanthosine 5'-phosphate + Diphosphate (R02720, EC 3.6.1.66). Catalysed by XTP/dITP diphosphohydrolase: A4V08_24090.
- dITP => 2'-Deoxyinosine 5'-phosphate. dITP + H2O <=> 2'-Deoxyinosine 5'-phosphate + Diphosphate (R03531, EC 3.6.1.66). Catalysed by XTP/dITP diphosphohydrolase: A4V08_24090.
- 2'-Deoxyinosine 5'-phosphate => Deoxyinosine. 2'-Deoxyinosine 5'-phosphate + H2O <=> Deoxyinosine + Orthophosphate (R12958, EC 3.1.3.5). Catalysed by 5'-nucleotidase: A4V08_03815; 5'-nucleotidase / UDP-sugar diphosphatase: A4V08_17670.
- Deoxyinosine <=> Hypoxanthine. Deoxyinosine + Orthophosphate <=> Hypoxanthine + 2-Deoxy-D-ribose 1-phosphate (R02748, EC 2.4.2.1). Catalysed by purine-nucleoside phosphorylase: A4V08_19220; purine-nucleoside phosphorylase: A4V08_01700, A4V08_20690.
- dAMP <=> dADP. ATP + dAMP <=> ADP + dADP (R01547, EC 2.7.4.3). Catalysed by adenylate kinase: A4V08_22190.
- dAMP => Deoxyadenosine. dAMP + H2O <=> Deoxyadenosine + Orthophosphate (R02088, EC 3.1.3.5). Catalysed by 5'-nucleotidase: A4V08_03815; 5'-nucleotidase / UDP-sugar diphosphatase: A4V08_17670.
- Deoxyadenosine <=> Adenine. Deoxyadenosine + Orthophosphate <=> Adenine + 2-Deoxy-D-ribose 1-phosphate (R02557, EC 2.4.2.1). Catalysed by purine-nucleoside phosphorylase: A4V08_19220; purine-nucleoside phosphorylase: A4V08_01700, A4V08_20690.

[Modules complete in this genome]
- Guanine ribonucleotide degradation, GMP => Urate (M00959)
- Adenine ribonucleotide degradation, AMP => Urate (M00958)
